Reactions with no subsystem in an organism or community that the file does not name (part 5 of 6)
Subsystem of model_updatedBiggDatabase (BioSystemsUM/bit-analysis), a genome-scale metabolic model of an organism or community that the file does not name. It holds 845 reactions and 540 genes.

- h c H+ + nadph c Nicotinamide adenine dinucleotide phosphate - reduced + trdox c Oxidized thioredoxin => nadp c Nicotinamide adenine dinucleotide phosphate + trdrd c Reduced thioredoxin in the cytosol. h c+nadph c+trdox c→nadp c+trdrd c (EC 1.6.4.5, 1.8.1.9), encoded by NP_218430.
- gdp c GDP C10H12N5O11P2 + trdrd c Reduced thioredoxin => trdox c Oxidized thioredoxin + dgdp c DGDP C10H12N5O10P2 + h2o c H2O H2O in the cytosol. gdp c+trdrd c→dgdp c+h2o c+trdox c (EC 1.17.4.1), encoded by NP_215084.
- dgmp c DGMP C10H12N5O7P + atp c ATP C10H12N5O13P3 <=> adp c ADP C10H12N5O10P2 + dgdp c DGDP C10H12N5O10P2 in the cytosol. atp c+dgmp c⇌adp c+dgdp c (EC 2.7.4.8, 2.7.4.12, 2.7.4.13), encoded by NP_215905.
- dgdp c DGDP C10H12N5O10P2 + atp c ATP C10H12N5O13P3 <=> adp c ADP C10H12N5O10P2 + dgtp c DGTP C10H12N5O13P3 in the cytosol. atp c+dgdp c⇌adp c+dgtp c (EC 2.7.4.6), encoded by NP_216961.
- 0.7237 datp c DATP C10H12N5O12P3 + 0.89986 dctp c DCTP C9H12N3O13P3 + 0.89986 dgtp c DGTP C10H12N5O13P3 + 0.7237 dttp c DTTP C10H13N2O14P3 => bm_dna_c_DNA component of biomass + 3.24711 ppi c Diphosphate in the cytosol. 0.7237datp c+0.89986dctp c+0.89986dgtp c+0.7237dttp c→3.24711ppi c+bm dna c, no gene assigned.
- udp c UDP C9H11N2O12P2 + trdrd c Reduced thioredoxin => dudp c DUDP C9H11N2O11P2 + trdox c Oxidized thioredoxin + h2o c H2O H2O in the cytosol. trdrd c+udp c→dudp c+h2o c+trdox c (EC 1.17.4.1), encoded by NP_215084.
- trdrd c Reduced thioredoxin + metsox S L c L-Methionine Sulfoxide => met L c L-Methionine + trdox c Oxidized thioredoxin + h2o c H2O H2O in the cytosol. metsox S L c+trdrd c→h2o c+met L c+trdox c (EC 1.8.4.13, 1.8.4.14), encoded by NP_214651.
- adp c ADP C10H12N5O10P2 + trdrd c Reduced thioredoxin => trdox c Oxidized thioredoxin + dadp c DADP C10H12N5O9P2 + h2o c H2O H2O in the cytosol. adp c+trdrd c→dadp c+h2o c+trdox c (EC 1.17.4.1), encoded by NP_215084.
- dadp c DADP C10H12N5O9P2 + atp c ATP C10H12N5O13P3 <=> adp c ADP C10H12N5O10P2 + datp c DATP C10H12N5O12P3 in the cytosol. atp c+dadp c⇌adp c+datp c (EC 2.7.4.6), encoded by NP_216961.
- damp c DAMP C10H12N5O6P + atp c ATP C10H12N5O13P3 <=> adp c ADP C10H12N5O10P2 + dadp c DADP C10H12N5O9P2 in the cytosol. atp c+damp c⇌adp c+dadp c (EC 2.7.4.3, 2.7.4.11, 2.7.4.13), encoded by NP_215247.
- paps c 3'-Phosphoadenylyl sulfate + trdrd c Reduced thioredoxin => 2 h c H+ + pap c Adenosine 3',5'-bisphosphate + trdox c Oxidized thioredoxin + so3 c Sulfite in the cytosol. paps c+trdrd c→2.0h c+pap c+so3 c+trdox c (EC 1.8.4.8), encoded by NP_216908.
- co2 c CO2 CO2 + air c 5-amino-1-(5-phospho-D-ribosyl)imidazole <=> h c H+ + 5aizc c 5-amino-1-(5-phospho-D-ribosyl)imidazole-4-carboxylate in the cytosol. air c+co2 c⇌5aizc c+h c (EC 4.1.1.21), encoded by NP_217792.
- h c H+ + g1p c D-Glucose 1-phosphate + atp c ATP C10H12N5O13P3 => ppi c Diphosphate + adpglc c ADPglucose C16H23N5O15P2 in the cytosol. atp c+g1p c+h c→adpglc c+ppi c (EC 2.7.7.27), encoded by NP_215729 or YP_177951.
- glyc3p c Glycerol 3-phosphate + adpglc c ADPglucose C16H23N5O15P2 => adp c ADP C10H12N5O10P2 + h c H+ + glcglycp c 2-(beta-D-Glucosyl)-sn-glycerol 3-phosphate in the cytosol. adpglc c+glyc3p c→adp c+h c+glcglycp c (EC 2.4.1.213), encoded by NP_218007.
- nad c Nicotinamide adenine dinucleotide + h2o c H2O H2O + e4p c D-Erythrose 4-phosphate <=> 2 h c H+ + nadh c Nicotinamide adenine dinucleotide - reduced + 4per c 4-Phospho-D-erythronate in the cytosol. e4p c+h2o c+nad c⇌4per c+2.0h c+nadh c (EC 1.2.1.72), encoded by NP_215952.
- 2 h c H+ + Ncbmpts c N-Carbamoylputrescine + h2o c H2O H2O => co2 c CO2 CO2 + ptrc c Putrescine + nh4 c Ammonium in the cytosol. 2.0h c+h2o c+Ncbmpts c→co2 c+nh4 c+ptrc c, encoded by NP_214994.
- ametam c S-Adenosylmethioninamine + ptrc c Putrescine => h c H+ + spmd c Spermidine + 5mta c 5-Methylthioadenosine in the cytosol. ametam c+ptrc c→5mta c+h c+spmd c (EC 2.5.1.16), no gene assigned.
- 2 h c H+ + nadh c Nicotinamide adenine dinucleotide - reduced + 1p3h5c c L 1 Pyrroline 3 hydroxy 5 carboxylate C5H6NO3 => 4hpro LT c Trans 4 Hydroxy L proline C5H9NO3 + nad c Nicotinamide adenine dinucleotide in the cytosol. 2.0h c+nadh c+1p3h5c c→nad c+4hpro LT c (EC 1.5.1.2, 1.5.1.12), encoded by NP_215014.
- nad c Nicotinamide adenine dinucleotide + 3pg c 3-Phospho-D-glycerate => h c H+ + nadh c Nicotinamide adenine dinucleotide - reduced + 3php c 3-Phosphohydroxypyruvate in the cytosol. 3pg c+nad c→3php c+h c+nadh c (EC 1.1.1.95), encoded by YP_177916.
- nad c Nicotinamide adenine dinucleotide + lald D c D-Lactaldehyde + gthrd c Reduced glutathione <=> h c H+ + nadh c Nicotinamide adenine dinucleotide - reduced + lgt S c (R)-S-Lactoylglutathione in the cytosol. gthrd c+lald D c+nad c⇌h c+lgt S c+nadh c, encoded by YP_177754 or NP_216775 or YP_177699 or NP_217602.
- h c H+ + 25dhpp c 2 5 Diamino 6 hydroxy 4 5 phosphoribosylamino pyrimidine C9H14N5O8P + h2o c H2O H2O => 5apru c 5-Amino-6-(5'-phosphoribosylamino)uracil + nh4 c Ammonium in the cytosol. h c+h2o c+25dhpp c→5apru c+nh4 c, encoded by NP_215925.
- h c H+ + nadh c Nicotinamide adenine dinucleotide - reduced + tmrs2eACP c Trans-Tetradec-2-enoyl-[acyl-carrier protein] => nad c Nicotinamide adenine dinucleotide + myrsACP c Myristoyl-ACP (n-C14:0ACP) in the cytosol. h c+nadh c+tmrs2eACP c→myrsACP c+nad c, encoded by NP_218047 or NP_215283 or NP_216000.
- kdo2lipid4L c KDO(2)-lipid IV(A) with laurate + myrsACP c Myristoyl-ACP (n-C14:0ACP) => lipa c KDO(2)-lipid (A) + ACP c Acyl carrier protein in the cytosol. kdo2lipid4L c+myrsACP c→ACP c+lipa c (EC 2.3.1.243), no gene assigned.
- kdo2lipid4Ln c KDO(2)-lipid IV(A) with laurate (glucosediaminyl) + myrsACP c Myristoyl-ACP (n-C14:0ACP) => ACP c Acyl carrier protein + lipan c KDO(2)-lipid (A) (glucosediaminyl) in the cytosol. myrsACP c+kdo2lipid4Ln c→ACP c+lipan c, no gene assigned.
- r3mmal c D-erythro-3-Methylmalate + nad c Nicotinamide adenine dinucleotide => nadh c Nicotinamide adenine dinucleotide - reduced + co2 c CO2 CO2 + 2obut c 2-Oxobutanoate in the cytosol. nad c+r3mmal c→2obut c+co2 c+nadh c, encoded by NP_217511.
- 2obut c 2-Oxobutanoate + 2hetdp_c_2-(alpha-Hydroxyethyl)thiamine diphosphate => h c H+ + thmpp c Thiamine diphosphate + 2ahbut c (S)-2-Aceto-2-hydroxybutanoate in the cytosol. 2obut c+2hetdp c→2ahbut c+h c+thmpp c, encoded by NP_214632 and NP_216336 and NP_215368 and YP_177917 and NP_217518 and NP_217987.
- h c H+ + pphn c Prephenate => phpyr c Phenylpyruvate + co2 c CO2 CO2 + h2o c H2O H2O in the cytosol. h c+pphn c→co2 c+h2o c+phpyr c (EC 4.2.1.91, 4.2.1.51), encoded by NP_218355.
- h c H+ + gly c Glycine + lpro c Lipoylprotein S2X => alpro c S Aminomethyldihydrolipoylprotein CH6NS2X + co2 c CO2 CO2 in the cytosol. gly c+h c+lpro c→co2 c+alpro c (EC 1.4.4.2), no gene assigned.
- 2 h c H+ + nadh c Nicotinamide adenine dinucleotide - reduced + 1pyr5c c 1-Pyrroline-5-carboxylate => pro L c L-Proline + nad c Nicotinamide adenine dinucleotide in the cytosol. 1pyr5c c+2.0h c+nadh c→nad c+pro L c (EC 1.5.1.2, 1.5.99.8), encoded by NP_215014.
- nad c Nicotinamide adenine dinucleotide + dhlplarg c Dihydrolipoyl carrier protein LarG => h c H+ + nadh c Nicotinamide adenine dinucleotide - reduced + lplarg c Lipoyl carrier protein LarG in the cytosol. nad c+dhlplarg c→h c+nadh c+lplarg c, encoded by NP_217229 and NP_217820 and NP_216342 and YP_177756 and YP_177910 and NP_214976.
- h c H+ + nadh c Nicotinamide adenine dinucleotide - reduced + q8 c Ubiquinone-8 => nad c Nicotinamide adenine dinucleotide + q8h2 c Ubiquinol-8 in the cytosol. h c+nadh c+q8 c→nad c+q8h2 c, encoded by NP_214906 or NP_216370.
- uppg3 c Uroporphyrinogen III + nad c Nicotinamide adenine dinucleotide + fe2 c Fe2+ mitochondria + 2 amet c S-Adenosyl-L-methionine => 2 ahcys c S-Adenosyl-L-homocysteine + sheme c Siroheme C42H36FeN4O16 + 5 h c H+ + nadh c Nicotinamide adenine dinucleotide - reduced in the cytosol. 2.0amet c+fe2 c+nad c+uppg3 c→2.0ahcys c+5.0h c+nadh c+sheme c, no gene assigned.
- h c H+ + nadph c Nicotinamide adenine dinucleotide phosphate - reduced + toct2eACP c Trans-Oct-2-enoyl-[acyl-carrier protein] => ocACP c Octanoyl-ACP (n-C8:0ACP) + nadp c Nicotinamide adenine dinucleotide phosphate in the cytosol. h c+nadph c+toct2eACP c→nadp c+ocACP c (EC 2.3.1.86), encoded by NP_217373 or NP_215999 or NP_216444 or NP_218047 or NP_215201 or NP_218066 or NP_215283 or NP_216000.
- nad c Nicotinamide adenine dinucleotide + 4abutn c 4-Aminobutanal + h2o c H2O H2O => 4abut c 4-Aminobutanoate + 2 h c H+ + nadh c Nicotinamide adenine dinucleotide - reduced in the cytosol. 4abutn c+h2o c+nad c→4abut c+2.0h c+nadh c (EC 1.2.1.3, 1.2.1.19), encoded by NP_215267 or YP_177953 or NP_214972 or NP_214737 or NP_215282 or NP_214748 or NP_214661.
- 2 nad c Nicotinamide adenine dinucleotide + udpg c UDPglucose + h2o c H2O H2O => 3 h c H+ + 2 nadh c Nicotinamide adenine dinucleotide - reduced + udpglcur c UDP-D-glucuronate in the cytosol. h2o c+2.0nad c+udpg c→3.0h c+2.0nadh c+udpglcur c (EC 1.1.1.22), encoded by NP_214836.
- trnapro c TRNA(Pro) + pro L c L-Proline + atp c ATP C10H12N5O13P3 => amp c AMP C10H12N5O7P + protrna c L-Prolyl-tRNA(Pro) + ppi c Diphosphate in the cytosol. atp c+pro L c+trnapro c→amp c+ppi c+protrna c (EC 6.1.1.15), encoded by NP_217361.
- lgt S c (R)-S-Lactoylglutathione + h2o c H2O H2O => h c H+ + lac D c D-Lactate + gthrd c Reduced glutathione in the cytosol. h2o c+lgt S c→gthrd c+h c+lac D c (EC 3.1.2.6), encoded by NP_215148 or NP_217097.
- fald c Formaldehyde + gthrd c Reduced glutathione <=> hmgth c Hydroxymethylglutathione in the cytosol. fald c+gthrd c⇌hmgth c (EC 4.4.1.22), no gene assigned.
- 14glucan c 1,4-alpha-D-glucan + adpglc c ADPglucose C16H23N5O15P2 => adp c ADP C10H12N5O10P2 + h c H+ + glycogen c Glycogen C6H10O5 in the cytosol. 14glucan c+adpglc c→adp c+glycogen c+h c, encoded by NP_217547 or NP_215842.
- glycogen c Glycogen C6H10O5 + h2o c H2O H2O => 14glucan c 1,4-alpha-D-glucan + glc D c D-Glucose in the cytosol. glycogen c+h2o c→14glucan c+glc D c, no gene assigned.
- glc D c D-Glucose + atp c ATP C10H12N5O13P3 => adp c ADP C10H12N5O10P2 + h c H+ + g6p c D-Glucose 6-phosphate in the cytosol. atp c+glc D c→adp c+g6p c+h c (EC 2.7.1.2, 2.7.1.1), encoded by NP_215164.
- g6p c D-Glucose 6-phosphate => mi1p D c 1D-myo-Inositol 1-phosphate in the cytosol. g6p c→mi1p D c (EC 5.5.1.4), encoded by NP_214632 or NP_216336 or NP_215368 or YP_177917 or NP_217987.
- h2o c H2O H2O + mi1p D c 1D-myo-Inositol 1-phosphate => pi c Phosphate + inost c Myo-Inositol in the cytosol. h2o c+mi1p D c→inost c+pi c (EC 3.1.3.25), encoded by NP_217653 or NP_216120.
- glycogen c Glycogen C6H10O5 => bglycogen c Branching glycogen in the cytosol. glycogen c→bglycogen c (EC 2.4.1.18), encoded by NP_215842.
- hgbam c Hydrogenobyrinate a,c diamide + cobalt2 c Co2+ + atp c ATP C10H12N5O13P3 + h2o c H2O H2O => pi c Phosphate + adp c ADP C10H12N5O10P2 + 2 h c H+ + co2dam c Cob(II)yrinate a,c diamide in the cytosol. atp c+cobalt2 c+h2o c+hgbam c→adp c+2.0h c+pi c+co2dam c (EC 6.6.1.2), encoded by NP_216578.
- accoa c Acetyl-CoA + ser L c L-Serine <=> acser c O-Acetyl-L-serine + coa c Coenzyme A in the cytosol. accoa c+ser L c⇌acser c+coa c (EC 2.3.1.30), encoded by NP_216851.
- acser c O-Acetyl-L-serine + h2s c Hydrogen sulfide => ac c Acetate + h c H+ + cys L c L-Cysteine in the cytosol. acser c+h2s c→ac c+cys L c+h c (EC 2.5.1.65, 2.5.1.47), encoded by YP_177868 or NP_218201 or YP_177762 or NP_215852.
- trnacys c TRNA(Cys) + atp c ATP C10H12N5O13P3 + cys L c L-Cysteine => amp c AMP C10H12N5O7P + cystrna c L-Cysteinyl-tRNA(Cys) + ppi c Diphosphate in the cytosol. atp c+cys L c+trnacys c→amp c+cystrna c+ppi c (EC 6.1.1.15, 6.1.1.16), encoded by YP_177992.
- dtbt c Dethiobiotin + amet c S-Adenosyl-L-methionine + cys L c L-Cysteine => h c H+ + btn c Biotin + met L c L-Methionine + ala L c L-Alanine + dad 5 c 5'-Deoxyadenosine in the cytosol. amet c+cys L c+dtbt c→ala L c+btn c+dad 5 c+h c+met L c, no gene assigned.
- 4ppan c D-4'-Phosphopantothenate + atp c ATP C10H12N5O13P3 + cys L c L-Cysteine => amp c AMP C10H12N5O7P + h c H+ + ppi c Diphosphate + 4ppcys c N-((R)-4-Phosphopantothenoyl)-L-cysteine in the cytosol. 4ppan c+atp c+cys L c→4ppcys c+amp c+h c+ppi c (EC 6.3.2.5), encoded by NP_215907.
- enz_c_Cysteine enzyme + cys L c L-Cysteine => enz_S_c_Sulfocysteine enzyme + ala L c L-Alanine in the cytosol. cys L c+enz c→ala L c+enz S c, encoded by NP_218295 or NP_217541 or NP_215980.
- 4ppan c D-4'-Phosphopantothenate + ctp c CTP C9H12N3O14P3 + cys L c L-Cysteine => pi c Phosphate + h c H+ + cdp c CDP C9H12N3O11P2 + 4ppcys c N-((R)-4-Phosphopantothenoyl)-L-cysteine in the cytosol. 4ppan c+ctp c+cys L c→4ppcys c+cdp c+h c+pi c (EC 6.3.2.5), encoded by NP_215907.
- cdp c CDP C9H12N3O11P2 + atp c ATP C10H12N5O13P3 <=> adp c ADP C10H12N5O10P2 + ctp c CTP C9H12N3O14P3 in the cytosol. atp c+cdp c⇌adp c+ctp c (EC 2.7.4.6), encoded by NP_216961.
- chor c Chorismate + gln L c L-Glutamine => anth c Anthranilate + h c H+ + glu L c L-Glutamate + pyr c Pyruvate in the cytosol. chor c+gln L c→anth c+glu L c+h c+pyr c (EC 4.1.3.27), encoded by YP_177615 and NP_216125.
- asp L c L-Aspartate + atp c ATP C10H12N5O13P3 + h2o c H2O H2O + gln L c L-Glutamine => amp c AMP C10H12N5O7P + h c H+ + glu L c L-Glutamate + asn L c L-Asparagine + ppi c Diphosphate in the cytosol. asp L c+atp c+gln L c+h2o c→amp c+asn L c+glu L c+h c+ppi c (EC 6.3.5.4), encoded by NP_217525 and NP_217404 and NP_217527 and NP_217528 and NP_216879 and NP_217892 and NP_217088 and NP_215779.
- prlp c 5-[(5-phospho-1-deoxyribulos-1-ylamino)methylideneamino]-1-(5-phosphoribosyl)imidazole-4-carboxamide + gln L c L-Glutamine => aicar c 5-Amino-1-(5-Phospho-D-ribosyl)imidazole-4-carboxamide + h c H+ + glu L c L-Glutamate + eig3p c D-erythro-1-(Imidazol-4-yl)glycerol 3-phosphate in the cytosol. gln L c+prlp c→aicar c+eig3p c+glu L c+h c, encoded by (NP_216119 and NP_216118 and NP_216121) or NP_216121.
- eig3p c D-erythro-1-(Imidazol-4-yl)glycerol 3-phosphate => imacp c 3-(Imidazol-4-yl)-2-oxopropyl phosphate + h2o c H2O H2O in the cytosol. eig3p c→h2o c+imacp c (EC 4.2.1.19), encoded by NP_216117.
- atp c ATP C10H12N5O13P3 + h2o c H2O H2O + xmp c Xanthosine 5'-phosphate + gln L c L-Glutamine => amp c AMP C10H12N5O7P + 2 h c H+ + gmp c GMP C10H12N5O8P + glu L c L-Glutamate + ppi c Diphosphate in the cytosol. atp c+gln L c+h2o c+xmp c→amp c+glu L c+gmp c+2.0h c+ppi c (EC 6.3.5.2), encoded by NP_217913.
- utp c UTP C9H11N2O15P3 + atp c ATP C10H12N5O13P3 + h2o c H2O H2O + gln L c L-Glutamine => pi c Phosphate + adp c ADP C10H12N5O10P2 + 2 h c H+ + glu L c L-Glutamate + ctp c CTP C9H12N3O14P3 in the cytosol. atp c+gln L c+h2o c+utp c→adp c+ctp c+glu L c+2.0h c+pi c (EC 6.3.4.2), encoded by NP_216215.
- atp c ATP C10H12N5O13P3 + f6p c D-Fructose 6-phosphate => adp c ADP C10H12N5O10P2 + h c H+ + fdp c D-Fructose 1,6-bisphosphate in the cytosol. atp c+f6p c→adp c+fdp c+h c (EC 2.7.1.11), encoded by NP_217526.
- fdp c D-Fructose 1,6-bisphosphate + h2o c H2O H2O => pi c Phosphate + f6p c D-Fructose 6-phosphate in the cytosol. fdp c+h2o c→f6p c+pi c (EC 3.1.3.11), encoded by NP_215615.
- g6p B c Beta D glucose 6 phosphate C6H11O9P <=> f6p c D-Fructose 6-phosphate in the cytosol. g6p B c⇌f6p c (EC 5.3.1.9), encoded by NP_215461.
- xu5p D c D-Xylulose 5-phosphate + e4p c D-Erythrose 4-phosphate <=> g3p c Glyceraldehyde 3-phosphate + f6p c D-Fructose 6-phosphate in the cytosol. e4p c+xu5p D c⇌f6p c+g3p c (EC 2.2.1.1), encoded by NP_215965.
- udpg c UDPglucose + gal1p c Alpha-D-Galactose 1-phosphate <=> g1p c D-Glucose 1-phosphate + udpgal c UDPgalactose in the cytosol. gal1p c+udpg c⇌g1p c+udpgal c (EC 2.7.7.12), no gene assigned.
- udpg c UDPglucose <=> udpgal c UDPgalactose in the cytosol. udpg c⇌udpgal c (EC 5.1.3.2), encoded by NP_215015 or YP_177737 or NP_217981 or YP_178015 or NP_214626 or NP_216027.
- hisp c L-Histidinol phosphate + h2o c H2O H2O => pi c Phosphate + histd c L-Histidinol in the cytosol. h2o c+hisp c→histd c+pi c (EC 3.1.3.15), encoded by NP_217653 or NP_216120.
- chor c Chorismate + nh3 c Ammonia => anth c Anthranilate + pyr c Pyruvate + h2o c H2O H2O in the cytosol. chor c+nh3 c→anth c+h2o c+pyr c, encoded by YP_177615 and NP_216125.
- his L c L-Histidine + trnahis c TRNA(His) + atp c ATP C10H12N5O13P3 => amp c AMP C10H12N5O7P + ppi c Diphosphate + histrna c L-Histidyl-tRNA(His) in the cytosol. atp c+his L c+trnahis c→amp c+histrna c+ppi c (EC 6.1.1.21), encoded by NP_217096.
- udp c UDP C9H11N2O12P2 + atp c ATP C10H12N5O13P3 <=> utp c UTP C9H11N2O15P3 + adp c ADP C10H12N5O10P2 in the cytosol. atp c+udp c⇌adp c+utp c (EC 2.7.4.6), encoded by NP_216961.
- oaa c Oxaloacetate + ppcoa c Propanoyl-CoA + h2o c H2O H2O => h c H+ + 2mcit c 2-Methylcitrate + coa c Coenzyme A in the cytosol. h2o c+oaa c+ppcoa c→2mcit c+coa c+h c (EC 2.3.3.5), encoded by NP_215411.
- ppcoa c Propanoyl-CoA + atp c ATP C10H12N5O13P3 + hco3 c Bicarbonate => pi c Phosphate + adp c ADP C10H12N5O10P2 + h c H+ + mmcoa S c (S)-Methylmalonyl-CoA in the cytosol. atp c+hco3 c+ppcoa c→adp c+h c+mmcoa S c+pi c (EC 6.4.1.3), no gene assigned.
- mmcoa R c (R)-Methylmalonyl-CoA <=> mmcoa S c (S)-Methylmalonyl-CoA in the cytosol. mmcoa R c⇌mmcoa S c (EC 5.1.99.1), encoded by YP_177643.
- air c 5-amino-1-(5-phospho-D-ribosyl)imidazole + atp c ATP C10H12N5O13P3 + hco3 c Bicarbonate => pi c Phosphate + adp c ADP C10H12N5O10P2 + h c H+ + 5caiz c 5-phosphoribosyl-5-carboxyaminoimidazole in the cytosol. air c+atp c+hco3 c→5caiz c+adp c+h c+pi c (EC 6.3.4.18), encoded by NP_217793.
- succ c Succinate + q8 c Ubiquinone-8 => fum c Fumarate + q8h2 c Ubiquinol-8 in the cytosol. q8 c+succ c→fum c+q8h2 c, no gene assigned.
- fum c Fumarate + asp L c L-Aspartate => h c H+ + succ c Succinate + iasp c Iminoaspartate in the cytosol. asp L c+fum c→h c+iasp c+succ c, encoded by NP_214762 or NP_216111 or NP_217835 or NP_216068.
- iasp c Iminoaspartate + dhap c Dihydroxyacetone phosphate => pi c Phosphate + 2 h2o c H2O H2O + quln c Quinolinate in the cytosol. dhap c+iasp c→2.0h2o c+pi c+quln c (EC 2.5.1.72), encoded by NP_216110.
- fum c Fumarate + h2o c H2O H2O <=> mal L c L-Malate in the cytosol. fum c+h2o c⇌mal L c (EC 4.2.1.2), encoded by NP_215614.
- 3mob c 3-Methyl-2-oxobutanoate + mlthf c 5,10-Methylenetetrahydrofolate + h2o c H2O H2O => thf c 5,6,7,8-Tetrahydrofolate + 2dhp c 2-Dehydropantoate in the cytosol. 3mob c+h2o c+mlthf c→2dhp c+thf c (EC 2.1.2.11), encoded by NP_216741.
- skm c Shikimate + atp c ATP C10H12N5O13P3 => adp c ADP C10H12N5O10P2 + h c H+ + skm5p c Shikimate 5-phosphate in the cytosol. atp c+skm c→adp c+h c+skm5p c (EC 2.7.1.71), encoded by NP_217055.
- gdpddman c GDP-4-dehydro-6-deoxy-D-mannose => gdpofuc c GDP-4-oxo-L-fucose in the cytosol. gdpddman c→gdpofuc c, encoded by NP_215015 or YP_178015 or NP_216028.
- cdpdtdecg c CDP-1,2-ditetradecanoylglycerol + glyc3p c Glycerol 3-phosphate => h c H+ + cmp c CMP C9H12N3O8P + pgp140 c Phosphatidylglycerophosphate (ditetradecanoyl, n-C14:0) in the cytosol. cdpdtdecg c+glyc3p c→cmp c+h c+pgp140 c, encoded by NP_217262.
- glyc3p c Glycerol 3-phosphate + cdpdodec11eg c CDP-1,2-dioctadec-11-enoylglycerol => pgp181 c Phosphatidylglycerophosphate (dioctadec-11-enoyl, n-C18:1) + h c H+ + cmp c CMP C9H12N3O8P in the cytosol. cdpdodec11eg c+glyc3p c→cmp c+h c+pgp181 c (EC 2.7.8.5), encoded by NP_217262.
- pgp181 c Phosphatidylglycerophosphate (dioctadec-11-enoyl, n-C18:1) + h2o c H2O H2O => pi c Phosphate + pg181 c Phosphatidylglycerol (dioctadec-11-enoyl, n-C18:1) in the cytosol. h2o c+pgp181 c→pg181 c+pi c (EC 3.1.3.27), no gene assigned.
- glyc3p c Glycerol 3-phosphate + cdpdddecg c CDP-1,2-didodecanoylglycerol => h c H+ + cmp c CMP C9H12N3O8P + pgp120 c Phosphatidylglycerophosphate (didodecanoyl, n-C12:0) in the cytosol. cdpdddecg c+glyc3p c→cmp c+h c+pgp120 c (EC 2.7.8.5), encoded by NP_217262.
- cdpdhdec9eg c CDP-1,2-dihexadec-9-enoylglycerol + glyc3p c Glycerol 3-phosphate => h c H+ + cmp c CMP C9H12N3O8P + pgp161 c Phosphatidylglycerophosphate (dihexadec-9-enoyl, n-C16:1) in the cytosol. cdpdhdec9eg c+glyc3p c→cmp c+h c+pgp161 c (EC 2.7.8.5), encoded by NP_217262.
- pgp161 c Phosphatidylglycerophosphate (dihexadec-9-enoyl, n-C16:1) + h2o c H2O H2O => pi c Phosphate + pg161 c Phosphatidylglycerol (dihexadec-9-enoyl, n-C16:1) in the cytosol. h2o c+pgp161 c→pg161 c+pi c (EC 3.1.3.27), no gene assigned.
- glyc3p c Glycerol 3-phosphate + cdpdtdec7eg c CDP-1,2-ditetradec-7-enoylglycerol => h c H+ + cmp c CMP C9H12N3O8P + pgp141 c Phosphatidylglycerophosphate (ditetradec-7-enoyl, n-C14:1) in the cytosol. cdpdtdec7eg c+glyc3p c→cmp c+h c+pgp141 c, encoded by NP_217262.
- glyc3p c Glycerol 3-phosphate + cdpdodecg c CDP-1,2-dioctadecanoylglycerol => h c H+ + cmp c CMP C9H12N3O8P + pgp180 c Phosphatidylglycerophosphate (dioctadecanoyl, n-C18:0) in the cytosol. cdpdodecg c+glyc3p c→cmp c+h c+pgp180 c (EC 2.7.8.5), encoded by NP_217262.
- pgp180 c Phosphatidylglycerophosphate (dioctadecanoyl, n-C18:0) + h2o c H2O H2O => pg180 c Phosphatidylglycerol (dioctadecanoyl, n-C18:0) + pi c Phosphate in the cytosol. h2o c+pgp180 c→pg180 c+pi c (EC 3.1.3.27), no gene assigned.
- uppg3 c Uroporphyrinogen III + 2 amet c S-Adenosyl-L-methionine => 2 ahcys c S-Adenosyl-L-homocysteine + h c H+ + dscl c Dihydrosirohydrochlorin in the cytosol. 2.0amet c+uppg3 c→2.0ahcys c+dscl c+h c (EC 2.1.1.107), encoded by NP_216587.
- dtbt c Dethiobiotin + amet c S-Adenosyl-L-methionine + s c Sulfur => h c H+ + btn c Biotin + met L c L-Methionine + dad 5 c 5'-Deoxyadenosine in the cytosol. amet c+dtbt c+s c→btn c+dad 5 c+h c+met L c (EC 2.8.1.6), encoded by NP_216105.
- pre4 c Precorrin 4 + amet c S-Adenosyl-L-methionine => ahcys c S-Adenosyl-L-homocysteine + h c H+ + pre5 c Precorrin 5 in the cytosol. amet c+pre4 c→ahcys c+h c+pre5 c (EC 2.1.1.133), encoded by NP_216587.
- air c 5-amino-1-(5-phospho-D-ribosyl)imidazole + amet c S-Adenosyl-L-methionine => co c Carbon monoxide + for c Formate + 4a2mpmpmd c 4-Amino-2-methyl-5-phosphomethylpyrimidine + h c H+ + met L c L-Methionine + dad 5 c 5'-Deoxyadenosine in the cytosol. air c+amet c→dad 5 c+for c+h c+met L c+co c+4a2mpmpmd c, encoded by NP_214937.
- 4a2mpmpmd c 4-Amino-2-methyl-5-phosphomethylpyrimidine + atp c ATP C10H12N5O13P3 => adp c ADP C10H12N5O10P2 + h c H+ + 2mahmp c 2-Methyl-4-amino-5-hydroxymethylpyrimidine diphosphate in the cytosol. atp c+4a2mpmpmd c→2mahmp c+adp c+h c, no gene assigned.
- 2dmmql8 c 2-Demethylmenaquinol 8 + amet c S-Adenosyl-L-methionine => ahcys c S-Adenosyl-L-homocysteine + mql8 c Menaquinol 8 + h c H+ in the cytosol. 2dmmql8 c+amet c→ahcys c+h c+mql8 c (EC 2.1.1.163), encoded by YP_177738.
- tyr L c L-Tyrosine + nadph c Nicotinamide adenine dinucleotide phosphate - reduced + amet c S-Adenosyl-L-methionine => h c H+ + nadp c Nicotinamide adenine dinucleotide phosphate + dhgly c Dehydroglycine + met L c L-Methionine + 4crsol c P-Cresol + dad 5 c 5'-Deoxyadenosine in the cytosol. amet c+nadph c+tyr L c→4crsol c+dad 5 c+dhgly c+h c+met L c+nadp c (EC 4.1.99.19), encoded by NP_214931.
- amet c S-Adenosyl-L-methionine + copre4 c Cobalt-precorrin 4 => ahcys c S-Adenosyl-L-homocysteine + h c H+ + copre5 c Cobalt-precorrin 5 in the cytosol. amet c+copre4 c→ahcys c+h c+copre5 c (EC 2.1.1.133), encoded by NP_216587.
- nadph c Nicotinamide adenine dinucleotide phosphate - reduced + 5hbzid c 5-hydroxybenzimidazole + 2 amet c S-Adenosyl-L-methionine => 2 ahcys c S-Adenosyl-L-homocysteine + h c H+ + nadp c Nicotinamide adenine dinucleotide phosphate + h2o c H2O H2O + dmbzid c 5,6-Dimethylbenzimidazole in the cytosol. 2.0amet c+nadph c+5hbzid c→2.0ahcys c+dmbzid c+h c+h2o c+nadp c, no gene assigned.
- dtdpglu c DTDPglucose <=> dtdpgal c Dtdp-galactose in the cytosol. dtdpglu c⇌dtdpgal c, encoded by NP_215015 or NP_217981 or YP_177737 or YP_178015 or NP_214626 or NP_216027.
- dtdpglu c DTDPglucose => 46dd4odtdpglc c DTDP-4-oxo-6-deoxy-D-glucose + h2o c H2O H2O in the cytosol. dtdpglu c→h2o c+46dd4odtdpglc c, encoded by NP_215015 or NP_217981 or YP_178015 or NP_214626 or NP_216027.
- 46dd4odtdpglc c DTDP-4-oxo-6-deoxy-D-glucose => dtdprham c DTDP-4-dehydro-beta-L-rhamnose in the cytosol. 46dd4odtdpglc c→dtdprham c, encoded by NP_217982.
- oaa c Oxaloacetate + atp c ATP C10H12N5O13P3 => adp c ADP C10H12N5O10P2 + co2 c CO2 CO2 + pep c Phosphoenolpyruvate in the cytosol. atp c+oaa c→adp c+co2 c+pep c (EC 4.1.1.49), encoded by NP_214725.
- oaa c Oxaloacetate + gtp c GTP C10H12N5O14P3 => gdp c GDP C10H12N5O11P2 + co2 c CO2 CO2 + pep c Phosphoenolpyruvate in the cytosol. gtp c+oaa c→co2 c+gdp c+pep c (EC 4.1.1.32), encoded by NP_214725.
- nadph c Nicotinamide adenine dinucleotide phosphate - reduced + 2mecdp c 2-C-methyl-D-erythritol 2,4-cyclodiphosphate => nadp c Nicotinamide adenine dinucleotide phosphate + h2mb4p c 1-hydroxy-2-methyl-2-(E)-butenyl 4-diphosphate + h2o c H2O H2O in the cytosol. 2mecdp c+nadph c→h2mb4p c+h2o c+nadp c, encoded by NP_217384.
- nadph c Nicotinamide adenine dinucleotide phosphate - reduced + selcys c Selenocysteine => nadp c Nicotinamide adenine dinucleotide phosphate + seln c Selenide + ala L c L-Alanine in the cytosol. nadph c+selcys c→ala L c+nadp c+seln c, encoded by NP_215980 or NP_217541.
- indole c Indole + ser L c L-Serine => trp L c L-Tryptophan + h2o c H2O H2O in the cytosol. indole c+ser L c→h2o c+trp L c (EC 4.2.1.122, 4.2.1.20), encoded by NP_216128 and NP_216129.
- ind c Indole + ser L c L-Serine <=> trp L c L-Tryptophan + h2o c H2O H2O in the cytosol. ser L c+ind c⇌h2o c+trp L c, encoded by NP_216128 and NP_216129.
- trp L c L-Tryptophan + atp c ATP C10H12N5O13P3 + trnatrp c TRNA(Trp) => amp c AMP C10H12N5O7P + ppi c Diphosphate + trptrna c L-Tryptophanyl-tRNA(Trp) in the cytosol. atp c+trnatrp c+trp L c→amp c+ppi c+trptrna c (EC 6.1.1.2), encoded by NP_217853.
- ser L c L-Serine + 3ig3p c C'-(3-Indolyl)-glycerol 3-phosphate => g3p c Glyceraldehyde 3-phosphate + trp L c L-Tryptophan + h2o c H2O H2O in the cytosol. 3ig3p c+ser L c→g3p c+h2o c+trp L c (EC 4.2.1.20), encoded by NP_216128 and NP_216129.
- 3ig3p c C'-(3-Indolyl)-glycerol 3-phosphate => ind c Indole + g3p c Glyceraldehyde 3-phosphate in the cytosol. 3ig3p c→g3p c+ind c, encoded by NP_216128 and NP_216129.
- nadph c Nicotinamide adenine dinucleotide phosphate - reduced + fol c Folate => nadp c Nicotinamide adenine dinucleotide phosphate + dhf c 7,8-Dihydrofolate in the cytosol. nadph c+fol c→dhf c+nadp c (EC 1.5.1.3), encoded by NP_217279.
- uamr c UDP-N-acetylmuramate + LalaDgluMdap c L-alanine-D-glutamate-meso-2,6-diaminoheptanedioate + atp c ATP C10H12N5O13P3 => pi c Phosphate + adp c ADP C10H12N5O10P2 + h c H+ + ugmd c UDP-N-acetylmuramoyl-L-alanyl-D-gamma-glutamyl-meso-2,6-diaminopimelate in the cytosol. LalaDgluMdap c+atp c+uamr c→adp c+h c+pi c+ugmd c, encoded by NP_216668.
- uamr c UDP-N-acetylmuramate + LalaDgluMdapDala c L-alanine-D-glutamate-meso-2,6-diaminoheptanedioate-D-alanine + atp c ATP C10H12N5O13P3 => pi c Phosphate + adp c ADP C10H12N5O10P2 + h c H+ + um4p c UDP-N-acetylmuramoyl-L-alanyl-D-gamma-glutamyl-meso-2,6-diaminopimelate-D-alanine in the cytosol. LalaDgluMdapDala c+atp c+uamr c→adp c+h c+pi c+um4p c, encoded by NP_216668.
- um4p c UDP-N-acetylmuramoyl-L-alanyl-D-gamma-glutamyl-meso-2,6-diaminopimelate-D-alanine + h2o c H2O H2O => ala D c D-Alanine + ugmd c UDP-N-acetylmuramoyl-L-alanyl-D-gamma-glutamyl-meso-2,6-diaminopimelate in the cytosol. h2o c+um4p c→ala D c+ugmd c, no gene assigned.
- alaala c D-Alanyl-D-alanine + fdxrd c Reduced ferredoxin + atp c ATP C10H12N5O13P3 + uGgl c UDP-N-acetylmuramoyl-L-alanyl-gamma-D-glutamyl-L-lysine => pi c Phosphate + adp c ADP C10H12N5O10P2 + uGgla c UDP-N-acetylmuramoyl-L-alanyl-gamma-D-glutamyl-L-lysyl-D-alanyl-D-alanine + fdxo 2 2 c Oxidized ferredoxin in the cytosol. alaala c+atp c+fdxrd c+uGgl c→adp c+pi c+uGgla c+fdxo 2 2 c, encoded by NP_216673.
- alaala c D-Alanyl-D-alanine + h2o c H2O H2O => 2 ala D c D-Alanine in the cytosol. alaala c+h2o c→2.0ala D c (EC 3.4.13.22), no gene assigned.
- 2pg c D-Glycerate 2-phosphate <=> 3pg c 3-Phospho-D-glycerate in the cytosol. 2pg c⇌3pg c (EC 5.4.2.1, 5.4.2.12, 5.4.2.11), encoded by NP_216651 or YP_177944 or YP_177731.
- mqn8 c Menaquinone 8 + dhor S c (S)-Dihydroorotate => mql8 c Menaquinol 8 + orot c Orotate C5H3N2O4 in the cytosol. dhor S c+mqn8 c→mql8 c+orot c, no gene assigned.
- mqn8 c Menaquinone 8 + fadh2 c Flavin adenine dinucleotide reduced => mql8 c Menaquinol 8 + fad c Flavin adenine dinucleotide oxidized in the cytosol. fadh2 c+mqn8 c→fad c+mql8 c, no gene assigned.
- air c 5-amino-1-(5-phospho-D-ribosyl)imidazole => pi c Phosphate + for c Formate + 5hbzid c 5-hydroxybenzimidazole + nh4 c Ammonium in the cytosol. air c→for c+nh4 c+pi c+5hbzid c, encoded by NP_214937.
- h2o c H2O H2O + 10fthf c 10-Formyltetrahydrofolate => for c Formate + h c H+ + thf c 5,6,7,8-Tetrahydrofolate in the cytosol. 10fthf c+h2o c→for c+h c+thf c (EC 3.5.1.10), encoded by NP_217480.
- adcobhex c Adenosyl-cobyric acid + appl c 1-Aminopropan-2-ol + atp c ATP C10H12N5O13P3 => pi c Phosphate + adp c ADP C10H12N5O10P2 + h c H+ + adocbi c Adenosyl cobinamide in the cytosol. appl c+atp c+adcobhex c→adocbi c+adp c+h c+pi c (EC 6.3.1.10), encoded by NP_216752.
- r5p c Alpha-D-Ribose 5-phosphate <=> ru5p D c D-Ribulose 5-phosphate in the cytosol. r5p c⇌ru5p D c (EC 5.3.1.6), encoded by YP_177884.
- ru5p D c D-Ribulose 5-phosphate => for c Formate + h c H+ + db4p c 3,4-dihydroxy-2-butanone 4-phosphate in the cytosol. ru5p D c→db4p c+for c+h c (EC 4.1.99.12), encoded by YP_177851 or NP_215931.
- ru5p D c D-Ribulose 5-phosphate <=> xu5p D c D-Xylulose 5-phosphate in the cytosol. ru5p D c⇌xu5p D c (EC 5.1.3.1), encoded by NP_215924.
- frdp c Farnesyl diphosphate + 5 ipdp c Isopentenyl diphosphate => 5 ppi c Diphosphate + octdp c All-trans-Octaprenyl diphosphate in the cytosol. frdp c+5.0ipdp c→octdp c+5.0ppi c (EC 2.5.1.90), encoded by NP_215504 or NP_217900 or NP_215076 or YP_177970.
- frdp c Farnesyl diphosphate + 7 ipdp c Isopentenyl diphosphate => 7 ppi c Diphosphate + decdp c All trans Decaprenyl diphosphate in the cytosol. frdp c+7.0ipdp c→7.0ppi c+decdp c (EC 2.5.1.91), encoded by NP_215602 or NP_216877.
- decdp c All trans Decaprenyl diphosphate + ipdp c Isopentenyl diphosphate => ppi c Diphosphate + udcpdp c Undecaprenyl diphosphate in the cytosol. ipdp c+decdp c→ppi c+udcpdp c, encoded by NP_215602 or NP_216877.
- s7p c Sedoheptulose 7-phosphate => gmhep7p c D-Glycero-D-manno-heptose 7-phosphate in the cytosol. s7p c→gmhep7p c (EC 5.3.1.28), encoded by NP_214627.
- s7p c Sedoheptulose 7-phosphate + atp c ATP C10H12N5O13P3 => adp c ADP C10H12N5O10P2 + h c H+ + s17bp c Sedoheptulose 1,7-bisphosphate in the cytosol. atp c+s7p c→adp c+h c+s17bp c (EC 2.7.1.11), encoded by NP_217526.
- s17bp c Sedoheptulose 1,7-bisphosphate + h2o c H2O H2O => pi c Phosphate + s7p c Sedoheptulose 7-phosphate in the cytosol. h2o c+s17bp c→pi c+s7p c (EC 3.1.3.11, 3.1.3.37), encoded by NP_215615.
- prpp c 5-Phospho-alpha-D-ribose 1-diphosphate + atp c ATP C10H12N5O13P3 => ppi c Diphosphate + prbatp c 1-(5-Phosphoribosyl)-ATP in the cytosol. atp c+prpp c→ppi c+prbatp c (EC 2.4.2.17), encoded by NP_216637.
- ura c Uracil + prpp c 5-Phospho-alpha-D-ribose 1-diphosphate => ppi c Diphosphate + ump c UMP C9H11N2O9P in the cytosol. prpp c+ura c→ppi c+ump c (EC 2.4.2.9), encoded by NP_215895 or NP_217826.
- atp c ATP C10H12N5O13P3 + ump c UMP C9H11N2O9P <=> adp c ADP C10H12N5O10P2 + udp c UDP C9H11N2O12P2 in the cytosol. atp c+ump c⇌adp c+udp c (EC 2.7.4.22, 2.7.4.14, 2.7.4.4), encoded by NP_217399.
- phitcoa c E-Phenylitaconyl-CoA + h2o c H2O H2O <=> hmpscoa c (Hydroxymethylphenyl)succinyl-CoA in the cytosol. h2o c+phitcoa c⇌hmpscoa c, encoded by NP_215988 or NP_215420 or NP_215486 or NP_218033 or NP_217347 or NP_214736 or NP_217555 or NP_218291 or NP_217195 or NP_214970 or NP_215586 or NP_215658 or NP_215657 or NP_218067.
- phptna c Pheophytin a + h2o c H2O H2O => h c H+ + phphbda c Pheophorbide a + phytol c Phytol in the cytosol. h2o c+phptna c→h c+phphbda c+phytol c, encoded by NP_218187 or NP_217231.
- 4gudbd_c_4 Guanidinobutanamide C5H13N4O + h2o c H2O H2O => h c H+ + 4gudbutn_c_4 Guanidinobutanoate C5H11N3O2 + nh3 c Ammonia in the cytosol. h2o c+4gudbd c→h c+4gudbutn c+nh3 c, encoded by NP_217404 or NP_216879 or NP_217892 or NP_215779 or NP_217691.
- 12mgdg181_9_c_3-D-glucosyl-1,2-Diacylglycerol (n-C18 1) <=> mgdg181 9 c 1,2-Diacyl-3-beta-D-galactosyl-sn-glycerol (n-C18 1) in the cytosol. 12mgdg181 9 c⇌mgdg181 9 c, no gene assigned.
- anhm4p c 1,6-anhydrous-N-Acetylmuramyl-tetrapeptide + h2o c H2O H2O => anhm3p c 1,6-anhydrous-N-Acetylmuramyl-tripeptide + ala D c D-Alanine in the cytosol. anhm4p c+h2o c→ala D c+anhm3p c, no gene assigned.
- didp c DIDP; 2'-deoxyinosine-5'-diphosphate(3-) + atp c ATP C10H12N5O13P3 <=> ditp c DITP(4-) + adp c ADP C10H12N5O10P2 in the cytosol. atp c+didp c⇌adp c+ditp c (EC 2.7.4.6), encoded by NP_216961.
- ditp c DITP(4-) + h2o c H2O H2O => h c H+ + dimp c DIMP C10H12N4O7P + ppi c Diphosphate in the cytosol. ditp c+h2o c→dimp c+h c+ppi c (EC 3.6.1.66), encoded by NP_215857.
- 5pg35pg c 5-Phosphoguanylyl(3->5)guanosine + h2o c H2O H2O => h c H+ + 2 gmp c GMP C10H12N5O8P in the cytosol. h2o c+5pg35pg c→2.0gmp c+h c, no gene assigned.
- acgam c N-Acetyl-D-glucosamine + atp c ATP C10H12N5O13P3 => adp c ADP C10H12N5O10P2 + h c H+ + acgam6p c N-Acetyl-D-glucosamine 6-phosphate in the cytosol. acgam c+atp c→acgam6p c+adp c+h c (EC 2.7.1.59), no gene assigned.
- hco3 x Bicarbonate + h x H+ <=> h2co3_x_Carbonic acid in the peroxisome/glyoxysome. h x+hco3 x⇌h2co3 x, no gene assigned.
- 4abz c 4-Aminobenzoate + 2ahhmd c 2 Amino 4 hydroxy 6 hydroxymethyl 7 8 dihydropteridine diphosphate C7H8N5O8P2 => dhpt c Dihydropteroate + ppi c Diphosphate in the cytosol. 4abz c+2ahhmd c→dhpt c+ppi c (EC 2.5.1.15), encoded by NP_215723 or YP_177997.
- 5fthf c 5-Formyltetrahydrofolate + atp c ATP C10H12N5O13P3 => pi c Phosphate + adp c ADP C10H12N5O10P2 + methf c 5,10-Methenyltetrahydrofolate in the cytosol. 5fthf c+atp c→adp c+methf c+pi c (EC 6.3.3.2), encoded by NP_215507.
- 12mgdg180_c_3-D-glucosyl-1,2-Diacylglycerol (n-C18 0) <=> mgdg180 c 1,2-Diacyl-3-beta-D-galactosyl-sn-glycerol (n-C18 0) in the cytosol. 12mgdg180 c⇌mgdg180 c, no gene assigned.
- xtp c XTP + h2o c H2O H2O => h c H+ + ppi c Diphosphate + xmp c Xanthosine 5'-phosphate in the cytosol. h2o c+xtp c→h c+ppi c+xmp c (EC 3.6.1.66), encoded by NP_215857.
- pgp184 6 9 12 15 c Phosphatidylglycerophosphate (dioctadec-6-9-12-15-tetraenoyl, n-C18 4) + h2o c H2O H2O => pi c Phosphate + pg184 6 9 12 15 c Phosphatidylglycerol (dioctadec-6-9-12-15-tetraenoyl, n-C18 4) in the cytosol. h2o c+pgp184 6 9 12 15 c→pi c+pg184 6 9 12 15 c, no gene assigned.
- trnatyr c TRNA(Tyr) + tyr L c L-Tyrosine + atp c ATP C10H12N5O13P3 => amp c AMP C10H12N5O7P + tyrtrna c L-Tyrosyl-tRNA(Tyr) + ppi c Diphosphate in the cytosol. atp c+trnatyr c+tyr L c→amp c+ppi c+tyrtrna c (EC 6.1.1.1), encoded by NP_216205.
- udcpdp p Undecaprenyl diphosphate + h2o p H2O H2O => h p H+ + udcpp p Undecaprenyl phosphate + pi p Phosphate in the periplasm. h2o p+udcpdp p→h p+pi p+udcpp p, encoded by NP_216652.
- 12dgr161 c 1,2-Diacyl-sn-glycerol (dihexadec-9-enoyl, n-C16:1) + udpsq c UDP-6-sulfoquinovose + h2o c H2O H2O => h c H+ + sqdg161 c Sulfoquinovosyldiacylglycerol (n-C16 1) + udp c UDP C9H11N2O12P2 in the cytosol. 12dgr161 c+h2o c+udpsq c→h c+udp c+sqdg161 c, encoded by NP_217548 or NP_215071.
- dtdp c DTDP C10H13N2O11P2 + atp c ATP C10H12N5O13P3 <=> adp c ADP C10H12N5O10P2 + dttp c DTTP C10H13N2O14P3 in the cytosol. atp c+dtdp c⇌adp c+dttp c (EC 2.7.4.6), encoded by NP_216961.
- 12mgdg161_c_3-D-glucosyl-1,2-Diacylglycerol (n-C16 1) <=> mgdg161 c 1,2-Diacyl-3-beta-D-galactosyl-sn-glycerol (n-C16 1) in the cytosol. 12mgdg161 c⇌mgdg161 c, no gene assigned.
- h2o c H2O H2O + gtp c GTP C10H12N5O14P3 => for c Formate + h c H+ + ahdt c 2-Amino-4-hydroxy-6-(erythro-1,2,3-trihydroxypropyl)dihydropteridine triphosphate in the cytosol. gtp c+h2o c→ahdt c+for c+h c (EC 3.5.4.16), encoded by NP_218126.
- ahdt c 2-Amino-4-hydroxy-6-(erythro-1,2,3-trihydroxypropyl)dihydropteridine triphosphate + h2o c H2O H2O => h c H+ + ppi c Diphosphate + dhpmp c Dihydroneopterin monophosphate in the cytosol. ahdt c+h2o c→dhpmp c+h c+ppi c (EC 3.6.1.67), encoded by NP_216216 or NP_215676 or NP_216513.
- h2o c H2O H2O + dhpmp c Dihydroneopterin monophosphate => pi c Phosphate + dhnpt c Dihydroneopterin in the cytosol. dhpmp c+h2o c→dhnpt c+pi c, encoded by NP_216513.
- atp c ATP C10H12N5O13P3 + h2o c H2O H2O => pi c Phosphate + adp c ADP C10H12N5O10P2 + h c H+ in the cytosol. atp c+h2o c→adp c+h c+pi c (EC 3.6.3.50, 3.6.3.51, 3.6.3.53, 3.6.3.54, 3.6.3.52, 3.6.1.15, 3.6.3.9, 3.6.3.8, 3.6.3.6, 3.6.3.7, 3.6.3.1, 3.6.3.5, 3.6.3.3, 3.6.3.4, 3.6.3.2, 3.6.3.10, 3.6.3.11, 3.6.3.12, 3.6.3.14, 3.6.3.15, 3.6.3.16, 3.6.3.17, 3.6.3.18, 3.6.3.19, 3.6.4.8, 3.6.4.7, 3.6.4.6, 3.6.4.5, 3.6.4.9, 3.6.3.20, 3.6.4.4, 3.6.3.21, 3.6.4.3, 3.6.3.22, 3.6.4.2, 3.6.4.1, 3.6.3.23, 3.6.3.24, 3.6.3.25, 3.6.3.26, 3.6.3.27, 3.6.3.28, 3.6.3.29, 3.6.3.31, 3.6.3.30, 3.6.3.32, 3.6.3.34, 3.6.3.33, 3.6.3.35, 3.6.3.36, 3.6.3.37, 3.6.3.38, 3.6.3.39, 3.6.1.8, 3.6.1.3, 3.6.3.40, 3.6.3.41, 3.6.4.10, 3.6.3.42, 3.6.3.43, 3.6.4.11, 3.6.1.5, 3.6.3.44, 3.6.4.12, 3.6.4.13, 3.6.3.46, 3.6.3.47, 3.6.3.48, 3.6.3.49), no gene assigned.
- malttre c Maltosyltrehalose + h2o c H2O H2O => tre c Trehalose + malt c Maltose C12H22O11 in the cytosol. h2o c+malttre c→malt c+tre c, encoded by YP_177819.